BiGGr 2861806_3: Glyoxylate Metabolism
Organism: Escherichia coli O141:H4 (genome 2861806.3)
5 reactions and 4 genes.
The model file names no subsystems; reactions are grouped by the subsystem or pathway that their identifiers have in BiGG, VMH, KEGG or MetaCyc, so a group may be only a fragment of its pathway.

1. glycerate kinase (GLYCK), EC 2.7.1.31
   ATP(4-) + D-glycerate → 3-phosphonato-D-glycerate(3-) + ADP(3-) + hydron  (cytosol)
   Genes: KGFGGBIC_03583
   Rhea 23516

2. glyoxalate carboligase (GLXCL), EC 4.1.1.47
   2 glyoxylate + hydron → 2-hydroxy-3-oxopropanoate + CO2  (cytosol)
   Genes: KGFGGBIC_03589
   Rhea 10136

3. Glycolate dehydrogenase (NAD) (GLYCLTDx), EC 1.1.1.26, 1.1.1.29, 1.1.1.79
   glyoxylate + hydron + NADH(2-) → glycolate + NAD(1-)  (cytosol)
   Genes: KGFGGBIC_00141 or KGFGGBIC_03011
   Rhea 18229

4. Glycolate dehydrogenase (NADP) (GLYCLTDy), EC 1.1.1.79
   glyoxylate + hydron + NADPH(4-) → glycolate + NADP(3-)  (cytosol)
   Genes: KGFGGBIC_03011 or KGFGGBIC_00141
   Rhea 10992

5. Dehydroglycine Hydratase (DHGLYH)
   dehydroglycinate + H2O + hydron → glyoxylate + ammonium  (cytosol)
   Genes: none (spontaneous)
   Rhea 33347

Genes: KGFGGBIC_03589, KGFGGBIC_00141, KGFGGBIC_03011, KGFGGBIC_03583